KBase model GCF_000092385.1: Biotin metabolism
Organism: Streptomyces bingchenggensis BCW-1
4 reactions and 5 genes.
The model file names no subsystems; reactions are grouped by the subsystem or pathway that their identifiers have in BiGG, VMH, KEGG or MetaCyc, so a group may be only a fragment of its pathway.

- NADPH + H+ + d-biotin d-sulfoxide <=> H2O + NADP + BIOT in the cytosol. Biotin sulfoxide reductase, encoded by SBI_RS43275.
- L-Alanine + H+ + Pimeloyl-CoA => CoA + CO2 + 8-Amino-7-oxononanoate in the cytosol. 6-Carboxyhexanoyl-CoA:L-alanine C-carboxyhexanoyltransferase (decarboxylating) (EC 2.3.1.47), encoded by SBI_RS43605 and SBI_RS37605.
- S-Adenosyl-L-methionine + 8-Amino-7-oxononanoate <=> 7-8-Diaminononanoate + S-Adenosyl-4-methylthio-2-oxobutanoate in the cytosol. S-Adenosyl-L-methionine:8-amino-7-oxononanoate aminotransferase (EC 2.6.1.62), encoded by SBI_RS43595.
- ATP + CO2 + 7-8-Diaminononanoate => ADP + Phosphate + 3 H+ + Dethiobiotin in the cytosol. 7,8-Diaminononanoate:carbon-dioxide cyclo-ligase (EC 6.3.3.3), encoded by SBI_RS43590.

Genes: SBI_RS43595, SBI_RS43590, SBI_RS43275, SBI_RS43605, SBI_RS37605